Lysine biosynthesis - Streptococcus pneumoniae 670-6B (serotype 6B)
KEGG pathway snb00300
Organism: Streptococcus pneumoniae 670-6B (serotype 6B) (Prokaryotes > Bacteria > Bacilli > Streptococcus)
Genes are placed on KEGG's reference pathway by orthology. The organism may not use every step.
Class: Metabolism > Amino acid metabolism

Lysine biosynthesis, acetyl-DAP pathway, aspartate => lysine (module M00525, partly present)
1. L-Aspartate => 4-Phospho-L-aspartate. ATP + L-Aspartate <=> ADP + 4-Phospho-L-aspartate (R00480, EC 2.7.2.4). Catalysed by aspartate kinase: SP670_0487.
2. 4-Phospho-L-aspartate => L-Aspartate 4-semialdehyde. L-Aspartate 4-semialdehyde + Orthophosphate + NADP+ <=> 4-Phospho-L-aspartate + NADPH + H+ (R02291, EC 1.2.1.11). Catalysed by aspartate-semialdehyde dehydrogenase: asd (SP670_1306).
3. L-Aspartate 4-semialdehyde => (2S,4S)-4-Hydroxy-2,3,4,5-tetrahydrodipicolinate. L-Aspartate 4-semialdehyde + Pyruvate <=> (2S,4S)-4-Hydroxy-2,3,4,5-tetrahydrodipicolinate + H2O (R10147, EC 4.3.3.7). Catalysed by 4-hydroxy-tetrahydrodipicolinate synthase: dapA (SP670_1305).
4. (2S,4S)-4-Hydroxy-2,3,4,5-tetrahydrodipicolinate => 2,3,4,5-Tetrahydrodipicolinate. 2,3,4,5-Tetrahydrodipicolinate + NAD+ + H2O <=> (2S,4S)-4-Hydroxy-2,3,4,5-tetrahydrodipicolinate + NADH + H+ (R04198, EC 1.17.1.8). Catalysed by 4-hydroxy-tetrahydrodipicolinate reductase: dapB (SP670_1642). Alternatively: 2,3,4,5-Tetrahydrodipicolinate + NADP+ + H2O <=> (2S,4S)-4-Hydroxy-2,3,4,5-tetrahydrodipicolinate + NADPH + H+ (R04199, EC 1.17.1.8). Catalysed by 4-hydroxy-tetrahydrodipicolinate reductase: dapB.
5. 2,3,4,5-Tetrahydrodipicolinate => N-Acetyl-L-2-amino-6-oxopimelate. Reaction R04364. No gene is listed for this step.
6. N-Acetyl-L-2-amino-6-oxopimelate => N6-Acetyl-LL-2,6-diaminoheptanedioate. N6-Acetyl-LL-2,6-diaminoheptanedioate + 2-Oxoglutarate <=> N-Acetyl-L-2-amino-6-oxopimelate + L-Glutamate (R04467, EC 2.6.1.-). Catalysed by aminotransferase: SP670_0112.
7. N6-Acetyl-LL-2,6-diaminoheptanedioate <=> LL-2,6-Diaminoheptanedioate. N6-Acetyl-LL-2,6-diaminoheptanedioate + H2O <=> Acetate + LL-2,6-Diaminoheptanedioate (R02733, EC 3.5.1.47). Catalysed by N-acetyldiaminopimelate deacetylase: SP670_2235.
8. LL-2,6-Diaminoheptanedioate <=> meso-2,6-Diaminoheptanedioate. Reaction R02735. No gene is listed for this step.
9. meso-2,6-Diaminoheptanedioate => L-Lysine. meso-2,6-Diaminoheptanedioate <=> L-Lysine + CO2 (R00451, EC 4.1.1.20). Catalysed by diaminopimelate decarboxylase: SP670_2055.

Lysine biosynthesis, succinyl-DAP pathway, aspartate => lysine (module M00016, partly present)
1. L-Aspartate => 4-Phospho-L-aspartate. Reaction R00480 (SP670_0487), as in step 1 of module M00525.
2. 4-Phospho-L-aspartate => L-Aspartate 4-semialdehyde. Reaction R02291 (asd), as in step 2 of module M00525.
3. L-Aspartate 4-semialdehyde => (2S,4S)-4-Hydroxy-2,3,4,5-tetrahydrodipicolinate. Reaction R10147 (dapA), as in step 3 of module M00525.
4. (2S,4S)-4-Hydroxy-2,3,4,5-tetrahydrodipicolinate => 2,3,4,5-Tetrahydrodipicolinate. Reaction R04198 (dapB), as in step 4 of module M00525. Alternatively: Reaction R04199 (dapB), as in step 4 of module M00525.
5. 2,3,4,5-Tetrahydrodipicolinate => N-Succinyl-2-L-amino-6-oxoheptanedioate. Succinyl-CoA + 2,3,4,5-Tetrahydrodipicolinate + H2O <=> CoA + N-Succinyl-2-L-amino-6-oxoheptanedioate (R04365, EC 2.3.1.117). Catalysed by 2,3,4,5-tetrahydropyridine-2,6-dicarboxylate N-succinyltransferase: SP670_2236.
6. N-Succinyl-2-L-amino-6-oxoheptanedioate <=> N-Succinyl-LL-2,6-diaminoheptanedioate. Reaction R04475. No gene is listed for this step.
7. N-Succinyl-LL-2,6-diaminoheptanedioate => LL-2,6-Diaminoheptanedioate. N-Succinyl-LL-2,6-diaminoheptanedioate + H2O <=> Succinate + LL-2,6-Diaminoheptanedioate (R02734, EC 3.5.1.18). Catalysed by succinyl-diaminopimelate desuccinylase: SP670_0230.
8. LL-2,6-Diaminoheptanedioate <=> meso-2,6-Diaminoheptanedioate. Reaction R02735. No gene is listed for this step.
9. meso-2,6-Diaminoheptanedioate => L-Lysine. Reaction R00451 (SP670_2055), as in step 9 of module M00525.

Further reactions
  UDP-N-acetylmuramoyl-L-alanyl-gamma-D-glutamyl-meso-2,6-diaminopimelate => UDP-N-acetylmuramoyl-L-alanyl-D-glutamyl-6-carboxy-L-lysyl-D-alanyl-D-alanine. ATP + UDP-N-acetylmuramoyl-L-alanyl-gamma-D-glutamyl-meso-2,6-diaminopimelate + D-Alanyl-D-alanine <=> ADP + Orthophosphate + UDP-N-acetylmuramoyl-L-alanyl-D-glutamyl-6-carboxy-L-lysyl-D-alanyl-D-alanine (R04617, EC 6.3.2.10). Catalysed by UDP-N-acetylmuramoyl-tripeptide--D-alanyl-D-alanine ligase: SP670_1757.
  L-Homoserine <=> L-Aspartate 4-semialdehyde. L-Homoserine + NAD+ <=> L-Aspartate 4-semialdehyde + NADH + H+ (R01773, EC 1.1.1.3). Catalysed by homoserine dehydrogenase: SP670_0935.
  L-Homoserine <=> L-Aspartate 4-semialdehyde. L-Homoserine + NADP+ <=> L-Aspartate 4-semialdehyde + NADPH + H+ (R01775, EC 1.1.1.3). Catalysed by homoserine dehydrogenase: SP670_0935.

Compounds on the reference map, across all species
Acetyl-CoA; 2-Oxoglutarate; L-Lysine; L-Aspartate; L-Homoserine; 2-Oxoadipate; L-Aspartate 4-semialdehyde; N6-(L-1,3-Dicarboxypropyl)-L-lysine; LL-2,6-Diaminoheptanedioate; meso-2,6-Diaminoheptanedioate; L-2-Aminoadipate; (R)-2-Hydroxybutane-1,2,4-tricarboxylate; 4-Phospho-L-aspartate; L-2-Amino-6-oxoheptanedioate; 2,3,4,5-Tetrahydrodipicolinate; (Z)-But-1-ene-1,2,4-tricarboxylate; L-2-Aminoadipate 6-semialdehyde; N6-Acetyl-LL-2,6-diaminoheptanedioate; N-Succinyl-LL-2,6-diaminoheptanedioate; N-Succinyl-2-L-amino-6-oxoheptanedioate; UDP-N-acetylmuramoyl-L-alanyl-gamma-D-glutamyl-meso-2,6-diaminopimelate; UDP-N-acetylmuramoyl-L-alanyl-D-glutamyl-6-carboxy-L-lysyl-D-alanyl-D-alanine; alpha-Aminoadipoyl-S-acyl enzyme; N-Acetyl-L-2-amino-6-oxopimelate; L-2-Aminoadipate adenylate; Homoisocitrate; L-Pyrrolysine; LysW-gamma-L-alpha-aminoadipate; LysW-gamma-L-alpha-aminoadipyl 6-phosphate; LysW-gamma-L-alpha-aminoadipate 6-semialdehyde; LysW-gamma-L-lysine; (2S,4S)-4-Hydroxy-2,3,4,5-tetrahydrodipicolinate; (2R,3R)-3-Methylornithine; (2R,3R)-3-Methylornithinyl-N6-lysine; (2R,3R)-3-Methylglutamyl-5-semialdehyde-N6-lysine

Related pathways
  Glycolysis / Gluconeogenesis; Citrate cycle (TCA cycle); Alanine, aspartate and glutamate metabolism; Glycine, serine and threonine metabolism; Peptidoglycan biosynthesis; Pyruvate metabolism
